Pathway: Glycine, serine and threonine metabolism - Blattabacterium sp. (Nauphoeta cinerea)
KEGG pathway blu00260
Organism: Blattabacterium sp. (Nauphoeta cinerea) (Prokaryotes > Bacteria > Bacteroidota > Blattabacterium)
The steps and any description are KEGG's general ones. This genome's genes are matched to them by orthology.
Class: Metabolism > Amino acid metabolism

Serine is derived from 3-phospho-D-glycerate, an intermediate of glycolysis, and glycine is derived from serine. Threonine is an essential amino acid, which animals cannot synthesize. In bacteria and plants, threonine is derived from aspartate.

Threonine biosynthesis, aspartate => homoserine => threonine (module M00018, complete in this genome):
Step 1: L-Aspartate => 4-Phospho-L-aspartate. ATP + L-Aspartate <=> ADP + 4-Phospho-L-aspartate (R00480, EC 2.7.2.4). Catalysed by bifunctional aspartokinase / homoserine dehydrogenase 1: K645_2371.
Step 2: 4-Phospho-L-aspartate => L-Aspartate 4-semialdehyde. L-Aspartate 4-semialdehyde + Orthophosphate + NADP+ <=> 4-Phospho-L-aspartate + NADPH + H+ (R02291, EC 1.2.1.11). Catalysed by aspartate-semialdehyde dehydrogenase: K645_1401.
Step 3: L-Aspartate 4-semialdehyde <=> L-Homoserine. L-Homoserine + NAD+ <=> L-Aspartate 4-semialdehyde + NADH + H+ (R01773, EC 1.1.1.3). Catalysed by bifunctional aspartokinase / homoserine dehydrogenase 1: K645_2371. Alternatively: L-Homoserine + NADP+ <=> L-Aspartate 4-semialdehyde + NADPH + H+ (R01775, EC 1.1.1.3). Catalysed by bifunctional aspartokinase / homoserine dehydrogenase 1: K645_2371.
Step 4: L-Homoserine => O-Phospho-L-homoserine. ATP + L-Homoserine <=> ADP + O-Phospho-L-homoserine (R01771, EC 2.7.1.39). Catalysed by homoserine kinase: K645_2366.
Step 5: O-Phospho-L-homoserine => L-Threonine. O-Phospho-L-homoserine + H2O <=> L-Threonine + Orthophosphate (R01466, EC 4.2.3.1). Catalysed by threonine synthase: K645_2361.

Glycine cleavage system (module M00621, complete in this genome):
Step 1: Glycine + Lipoylprotein <=> [Protein]-S8-aminomethyldihydrolipoyllysine + CO2 (R03425, EC 1.4.4.2). Catalysed by glycine cleavage system P protein (glycine dehydrogenase): K645_2891.
Step 2: [Protein]-S8-aminomethyldihydrolipoyllysine + Tetrahydrofolate <=> Dihydrolipoylprotein + 5,10-Methylenetetrahydrofolate + Ammonia (R04125, EC 2.1.2.10). Catalysed by glycine cleavage system T protein (aminomethyltransferase): K645_896.
Step 3: Dihydrolipoylprotein => Lipoylprotein. Dihydrolipoylprotein + NAD+ <=> Lipoylprotein + NADH + H+ (R03815, EC 1.8.1.4). Catalysed by dihydrolipoyl dehydrogenase: K645_726, K645_1031.
Step 4: From the substrate of step 2: Glycine + Tetrahydrofolate => Ammonia + 5,10-Methylenetetrahydrofolate. Glycine + Tetrahydrofolate + NAD+ <=> 5,10-Methylenetetrahydrofolate + Ammonia + CO2 + NADH + H+ (R01221, EC 1.4.1.27). Catalysed by glycine cleavage system P protein (glycine dehydrogenase): K645_2891; dihydrolipoyl dehydrogenase: K645_726, K645_1031; glycine cleavage system T protein (aminomethyltransferase): K645_896; glycine cleavage system H protein: K645_1951.

Serine biosynthesis, glycerate-3P => serine (module M00020, partly present):
Step 1: 3-Phospho-D-glycerate <=> 3-Phosphonooxypyruvate. 3-Phospho-D-glycerate + NAD+ <=> 3-Phosphonooxypyruvate + NADH + H+ (R01513, EC 1.1.1.95). Catalysed by D-3-phosphoglycerate dehydrogenase / 2-oxoglutarate reductase: K645_1336.
Step 2: 3-Phosphonooxypyruvate <=> O-Phospho-L-serine. O-Phospho-L-serine + 2-Oxoglutarate <=> 3-Phosphonooxypyruvate + L-Glutamate (R04173, EC 2.6.1.52). Catalysed by phosphoserine aminotransferase: K645_2011.
Step 3: O-Phospho-L-serine => L-Serine. Reaction R00582. No gene is listed for this step.

Further reactions:
* L-Serine => Pyruvate. L-Serine <=> Pyruvate + Ammonia (R00220, EC 4.3.1.19). Catalysed by threonine dehydratase: K645_2601.
* L-Cystathionine <=> L-Cysteine. L-Cystathionine + H2O <=> L-Cysteine + Ammonia + 2-Oxobutanoate (R01001, EC 4.4.1.1). Catalysed by cystathionine gamma-lyase / homocysteine desulfhydrase: K645_2681.
* L-Threonine => 2-Oxobutanoate. L-Threonine <=> 2-Oxobutanoate + Ammonia (R00996, EC 4.3.1.19). Catalysed by threonine dehydratase: K645_2601.
* L-Serine => Phosphatidylserine. CDP-diacylglycerol + L-Serine <=> CMP + Phosphatidylserine (R01800, EC 2.7.8.8). Catalysed by CDP-diacylglycerol---serine O-phosphatidyltransferase: K645_2506.
* L-Serine => L-Tryptophan. L-Serine + Indoleglycerol phosphate <=> L-Tryptophan + D-Glyceraldehyde 3-phosphate + H2O (R02722, EC 4.2.1.20). Catalysed by tryptophan synthase alpha chain: K645_2001; tryptophan synthase beta chain: K645_1996.
* 2-Phospho-D-glycerate <=> 3-Phospho-D-glycerate (R01518, EC 5.4.2.12). Catalysed by 2,3-bisphosphoglycerate-independent phosphoglycerate mutase: K645_1111.

Modules complete in this genome:
* Threonine biosynthesis, aspartate => homoserine => threonine (M00018)
* Glycine cleavage system (M00621)
